Nostoc-punctiforme (paromita98/RECONSTRUCTION-OF-GENOME-SCALE-METABOLIC-MODEL): sucrose degradation V (sucrose alpha-glucosidase)
Organism: Nostoc punctiforme
11 reactions and 5 genes.

reaction | equation | compartment | EC | gene rule | PMID
sucrose glucohydrolase | H2O + Sucrose -> D-Glucose + D-Fructose | cytosol | 3.2.1.26, 3.2.1.48 | NC_010628_1_1979007_1980329 or NC_010628_1_5762654_5763949 or NC_010628_1_7510839_7509406 | -
ATP:D-fructose 1-phosphotransferase | ATP + D-Fructose -> H+ + ADP + D-fructose-1-phosphate | cytosol | 2.7.1.3 | - | -
D-Fructose 1-phosphate D-glyceraldehyde-3-phosphate-lyase | D-fructose-1-phosphate <-> Glycerone-phosphate + D-Glyceraldehyde | cytosol | 4.1.2.13, 4.1.2.7 | NC_010628_1_244883_243828 | -
D-glyceraldehyde-3-phosphate aldose-ketose-isomerase | Glyceraldehyde3-phosphate <-> Glycerone-phosphate | cytosol | 5.3.1.1 | NC_010628_1_5411038_5410319 | -
D-fructose-1,6-bisphosphate D-glyceraldehyde-3-phosphate-lyase (glycerone-phosphate-forming) | D-fructose-1,6-bisphosphate <-> Glycerone-phosphate + Glyceraldehyde3-phosphate | cytosol | 4.1.2.13, 4.1.2.7 | NC_010628_1_244883_243828 | -
Sedoheptulose 1,7-bisphosphate D-glyceraldehyde-3-phosphate-lyase | Sedoheptulose 1,7-bisphosphate <-> Glycerone-phosphate + D-Erythrose4-phosphate | cytosol | 4.1.2.13, 4.1.2.7 | NC_010628_1_244883_243828 | -
beta-D-fructose-1,6-bisphosphate D-glyceraldehyde-3-phosphate-lyase (glycerone-phosphate-forming) | 1,6-di-O-phosphonato-beta-D-fructofuranose <-> Glycerone-phosphate + Glyceraldehyde3-phosphate | cytosol | 4.1.2.13, 4.1.2.7 | NC_010628_1_244883_243828 | -
ATP:D-glyceraldehyde 3-phosphotransferase | ATP + D-Glyceraldehyde -> H+ + ADP + Glyceraldehyde3-phosphate | cytosol | 2.7.1.28 | - | -
ATP:sedoheptulose 1-phosphotransferase | ATP + Volemulose -> ADP + Sedoheptulose 1-phosphate | cytosol | 2.7.1.3 | - | -
sucrose alpha-glucohydrolase | H2O + Sucrose -> ALPHA-D-GLUCOSE + FRUCTOSE | cytosol | 3.2.1.26, 3.2.1.48 | NC_010628_1_1979007_1980329 or NC_010628_1_5762654_5763949 | -
ATP:sedoheptulose 1-phosphotransferase | ATP + beta-D-Sedoheptulose -> ADP + Sedoheptulose 1-phosphate | cytosol | 2.7.1.3 | - | -